Pathway: DNA replication - Streptococcus pyogenes Alab49 (serotype M53)
KEGG pathway stz03030
Organism: Streptococcus pyogenes Alab49 (serotype M53) (Prokaryotes > Bacteria > Bacilli > Streptococcus)
The steps and any description are KEGG's general ones. This genome's genes are matched to them by orthology.
Class: Genetic Information Processing > Replication and repair

A complex network of interacting proteins and enzymes is required for DNA replication. Generally, DNA replication follows a multistep enzymatic pathway. At the DNA replication fork, a DNA helicase (DnaB or MCM complex) precedes the DNA synthetic machinery and unwinds the duplex parental DNA in cooperation with the SSB or RPA. On the leading strand, replication occurs continuously in a 5 to 3 direction, whereas on the lagging strand, DNA replication occurs discontinuously by synthesis and joining of short Okazaki fragments. In prokaryotes, the leading strand replication apparatus consists of a DNA polymerase (pol III core), a sliding clamp (beta), and a clamp loader (gamma delta complex). The DNA primase (DnaG) is needed to form RNA primers. Normally, during replication of the lagging-strand DNA template, an RNA primer is removed either by an RNase H or by the 5 to 3 exonuclease activity of DNA pol I, and the DNA ligase joins the Okazaki fragments. In eukaryotes, three DNA polymerases (alpha, delta, and epsilon) have been identified. DNA primase forms a permanent complex with DNA polymerase alpha. PCNA and RFC function as a clamp and a clamp loader. FEN 1 and RNase H1 remove the RNA from the Okazaki fragments and DNA ligase I joins the DNA.

Genes
  SPYALAB49_001573: exonuclease family protein [K02342; EC 2.7.7.7]
  dnaE (SPYALAB49_000978): DNA polymerase III, alpha subunit [K02337; EC 2.7.7.7]
  polC (SPYALAB49_001659): DNA polymerase III, alpha subunit, Gram-positive type [K03763; EC 2.7.7.7]
  dnaX (SPYALAB49_001110): DNA polymerase III, subunits gamma and tau [K02343; EC 2.7.7.7]
  holB (SPYALAB49_000362): DNA polymerase III, delta' subunit [K02341; EC 2.7.7.7]
  holA (SPYALAB49_001145): DNA polymerase III, delta subunit [K02340; EC 2.7.7.7]
  dnaN (SPYALAB49_000002): DNA polymerase III, beta subunit [K02338; EC 2.7.7.7]
  dnaB (SPYALAB49_001837): replicative DNA helicase [K02314; EC 5.6.2.3]
  dnaG (SPYALAB49_000628): DNA primase [K02316; EC 2.7.7.101]
  SPYALAB49_000142: single-strand binding family protein [K03111]
  SPYALAB49_001336: single-stranded DNA-binding protein ssb [K03111]
  SPYALAB49_001544: single-stranded DNA-binding protein ssb [K03111]
  rnhB (SPYALAB49_000880): ribonuclease HII [K03470; EC 3.1.26.4]
  rnhC (SPYALAB49_001554): ribonuclease HIII [K03471; EC 3.1.26.4]
  polA (SPYALAB49_000195): DNA polymerase I family protein [K02335; EC 2.7.7.7]
  ligA (SPYALAB49_000601): DNA ligase, NAD-dependent [K01972; EC 6.5.1.2]
